Cup4G11_base (Unsaif/metabolic_modelling_advancements): Phenylalanine metabolism
Organism: an organism or community that the file does not name
3 reactions and 6 genes.
The model file names no subsystems; reactions are grouped by the subsystem or pathway that their identifiers have in BiGG, VMH, KEGG or MetaCyc, so a group may be only a fragment of its pathway.

reaction | equation | compartment | EC | gene rule | PMID
PHACOAOR: Phenylacetyl-CoA oxygenase/reductase | H2 + O2 + Phenylacetyl-CoA → 1,2-Dihydroxy-1,2-dihydrophenylacetyl-CoA | cytosol | - | WP_006156041.1 and WP_043353524.1 and WP_043353526.1 and WP_043353527.1 and WP_043353528.1 | -
PHYCBOXL: L-Phenylalanine carboxy-lyase | H+ + L-Phenylalanine → CO2 + Phenethylamine | cytosol | 4.1.1.53 | WP_082055112.1 | -
PEAMNO: Phenethylamine oxidase | H2O + O2 + Phenethylamine → Hydrogen peroxide + Ammonium + Phenylacetaldehyde | cytosol | 1.4.3.6 | - | -

Genes: WP_006156041.1, WP_043353524.1, WP_043353526.1, WP_043353527.1, WP_043353528.1, WP_082055112.1